toluene degradation to benzoate in an organism or community that the file does not name
Subsystem of GCA_000297775.1 (dienerlab/2026_strain_course), a genome-scale metabolic model of an organism or community that the file does not name. It holds 6 reactions and 2 genes.

- H2O + NAD + p-Hydroxybenzaldehyde <=> 2 H+ + NADH + 4-Hydroxybenzoate in the cytosol. 4-hydroxybenzaldehyde:NAD+ oxidoreductase (EC 1.2.1.28), encoded by JH815515_1_68 or JH815516_1_188. KEGG R01293; MetaNetX MNXR105209.
- H2O + NAD + Benzaldehyde <=> 2 H+ + NADH + Benzoate in the cytosol. Benzaldehyde:NAD+ oxidoreductase (EC 1.2.1.29), encoded by JH815515_1_68 or JH815516_1_188. KEGG R01419, R01486; MetaNetX MNXR96365.
- H2O + NADP + p-Tolualdehyde <=> 2 H+ + NADPH + Toluate in the cytosol. p-Methylbenzaldehyde:NADP+ oxidoreductase (EC 1.2.1.28), no gene assigned. KEGG R05289; MetaNetX MNXR109459.
- H2O + NADP + o-Tolualdehyde <=> 2 H+ + NADPH + o-Toluate in the cytosol. rxn03934 (EC 1.2.1.28), no gene assigned. KEGG R05663; MetaNetX MNXR109745.
- H2O + NADP + m-Tolualdehyde <=> 2 H+ + NADPH + m-toluate in the cytosol. rxn03935 (EC 1.2.1.28), no gene assigned. KEGG R05664; MetaNetX MNXR109746.
- H2O + NAD + 3-Hydroxybenzaldehyde <=> 2 H+ + NADH + 3-Hydroxybenzoate in the cytosol. 3-hydroxybenzaldehyde:NAD+ oxidoreductase (EC 1.2.1.28), encoded by JH815515_1_68 or JH815516_1_188. KEGG R07667; MetaNetX MNXR111262.